One subsystem of AGORA2 Klebsiella pneumoniae UHKPC32, a genome-scale metabolic model of Klebsiella pneumoniae UHKPC32, version 2.01: 10 reactions and 15 genes.
Reactions are grouped by the subsystem they have in other AGORA2 strains.

1. alpha-L-fucoside fucohydrolase
   alpha-L-Fucoside + Water <-> L-fucose + alcohol  (cytoplasm)
   Genes: WP_002888696.1

2. CMP-N-acetylneuraminate:alpha-N-acetylneuraminyl-2,3-beta-D-galactoside alpha-2,8-N-acetylneuraminyltransferase
   CMP-N-acetyl-beta-neuraminate(2-) + alpha-N-acetylneuraminosyl-(2->3)-beta-D-galactosyl-(1->4)-beta-D-glucosylceramide(1-) <-> CMP + GD3 + proton  (cytoplasm)
   Genes: HK48_RS12070 or WP_004144656.1

3. CMP-N-acetylneuraminate:alpha-N-acetylneuraminyl-2,3-beta-D-galactoside alpha-2,8-N-acetylneuraminyltransferase
   alpha-N-Acetylneuraminyl-2,3-beta-D-galactosyl-R + CMP-N-acetyl-beta-neuraminate(2-) <-> alpha-N-Acetylneuraminyl-2,8-alpha-N-acetylneuraminyl-2,3-beta-D- galactosyl-R + CMP + proton  (cytoplasm)
   Genes: HK48_RS12070 or WP_004144656.1

4. Acylneuraminyl hydrolase
   N-acetylneuraminate + GT1b <-> GQ1 + Water  (cytoplasm)
   Genes: HK48_RS16705 or WP_002912825.1 or WP_004151964.1 or HK48_RS16110 or HK48_RS0127835

5. Acylneuraminyl hydrolase
   N-acetylneuraminate + D-galactosyl-N-acylsphingosine + proton <-> N-Acetylneuraminyl-Galactosylceramide + Water  (cytoplasm)
   Genes: HK48_RS0127835 or WP_002912825.1 or WP_004151964.1 or HK48_RS16110 or HK48_RS16705

6. beta-D-mannoside mannohydrolase
   beta-D-Mannoside + Water <-> D-Mannose + ROH  (cytoplasm)
   Genes: HK48_RS0126895

7. D-Glucoside glucohydrolase, EC 3.2.1.20, 3.2.1.22
   D-Glucoside + Water <-> D-glucose + ROH  (cytoplasm)
   Genes: HK48_RS0126895

8. beta-L-galactose-1-phosphate phosphohydrolase
   D-galactopyranose 1-phosphate + Water <-> L-Galactose + hydrogenphosphate  (cytoplasm)
   Genes: WP_002911505.1

9. D-Galactosyl-N-acetyl-D-galactosaminyl-(N-acetylneuraminyl)-D- galactosyl-D-glucosylceramide galactohydrolase
   ganglioside GM1 + Water <-> N-Acetyl-D-galactosaminyl-1,4-beta-N-acetylneuraminyl-2,3-alpha-D- galactosyl-1,4-beta-D-glucosylceramide + D-Galactose  (cytoplasm)
   Genes: HK48_RS0128315 or WP_002892001.1 or HK48_RS13235

10. UDP-alpha-D-galactose:D-galactosyl-(1->4)-beta-D-glucosyl-R 3-beta-galactosyltransferase
   D-Galactosyl-1,4-beta-D-glucosyl-R + UDP-D-galactose(2-) <-> D-Galactosyl-1,3-beta-D-galactosyl-1,4-beta-D-glucosyl-R + proton + UDP  (cytoplasm)
   Genes: WP_002889374.1 or HK48_RS03165

Genes: WP_002888696.1, HK48_RS12070, WP_004144656.1, HK48_RS16705, WP_002912825.1, WP_004151964.1, HK48_RS16110, HK48_RS0127835, HK48_RS0126895, WP_002911505.1, HK48_RS0128315, WP_002892001.1, HK48_RS13235, WP_002889374.1, HK48_RS03165

Subsystem: N-glycan degradation